Purine metabolism in Faecalicoccus pleomorphus (metagenomic species pangenome msp_0831)
Subsystem of Gut microbiome atlas model msp_0831, a genome-scale metabolic model of Faecalicoccus pleomorphus (metagenomic species pangenome msp_0831). It holds 69 reactions.
The model file names no subsystems; reactions are grouped by the subsystem or pathway that their identifiers have in BiGG, VMH, KEGG or MetaCyc, so a group may be only a fragment of its pathway.

1. ATP phosphohydrolase (protein-secreting) (rxn00062), EC 3.6.1.3, 3.6.1.5, 3.6.1.8, 3.6.1.15, 3.6.3.1, 3.6.3.2, 3.6.3.3, 3.6.3.4, 3.6.3.5, 3.6.3.6, 3.6.3.7, 3.6.3.8, 3.6.3.9, 3.6.3.10, 3.6.3.11, 3.6.3.12, 3.6.3.14, 3.6.3.15, 3.6.3.16, 3.6.3.17, 3.6.3.18, 3.6.3.19, 3.6.3.20, 3.6.3.21, 3.6.3.22, 3.6.3.23, 3.6.3.24, 3.6.3.25, 3.6.3.26, 3.6.3.27, 3.6.3.28, 3.6.3.29, 3.6.3.30, 3.6.3.31, 3.6.3.32, 3.6.3.33, 3.6.3.34, 3.6.3.35, 3.6.3.36, 3.6.3.37, 3.6.3.38, 3.6.3.39, 3.6.3.40, 3.6.3.41, 3.6.3.42, 3.6.3.43, 3.6.3.44, 3.6.3.46, 3.6.3.47, 3.6.3.48, 3.6.3.49, 3.6.3.50, 3.6.3.51, 3.6.3.52, 3.6.3.53, 3.6.4.1, 3.6.4.2, 3.6.4.3, 3.6.4.4, 3.6.4.5, 3.6.4.6, 3.6.4.7, 3.6.4.8, 3.6.4.9, 3.6.4.10, 3.6.4.11, 3.6.1.-
   H2O + ATP => ADP + Phosphate + H+  (cytosol)

2. ATP pyrophosphate-lyase (cyclizing) (rxn00065), EC 4.6.1.1
   ATP => PPi + cAMP  (cytosol)

3. ATP:AMP phosphotransferase (rxn00097), EC 2.7.4.3
   ATP + AMP <=> 2 ADP  (cytosol)

4. Urea amidohydrolase (rxn00101), EC 3.5.1.5
   H2O + 2 H+ + Urea => CO2 + 2 NH3  (cytosol)

5. ATP:carbamate phosphotransferase (rxn00114), EC 2.7.2.2
   ATP + CO2 + NH3 <=> ADP + H+ + Carbamoylphosphate  (cytosol)

6. AMP phosphoribohydrolase (rxn00131), EC 3.2.2.4
   H2O + AMP <=> ribose-5-phosphate + Adenine  (cytosol)

7. AMP:pyrophosphate phosphoribosyltransferase (rxn00139), EC 2.4.2.7, 2.4.2.8
   PRPP + Adenine => PPi + AMP  (cytosol)

8. Adenine aminohydrolase (rxn00926), EC 3.5.4.2
   H2O + H+ + Adenine => NH3 + HYXN  (cytosol)

9. IMP:pyrophosphate phosphoribosyltransferase (rxn00836), EC 2.4.2.8
   PRPP + HYXN => PPi + IMP  (cytosol)

10. Inosine 5'-monophosphate phosphohydrolase (rxn00831), EC 3.1.3.5, 3.1.3.5
   H2O + IMP => Phosphate + H+ + Inosine  (cytosol)

11. Inosine ribohydrolase (rxn01299), EC 3.2.2.1, 3.2.2.2, 3.2.2.8
   H2O + Inosine <=> D-Ribose + HYXN  (cytosol)

12. Adenosine ribohydrolase (rxn00927), EC 3.2.2.1, 3.2.2.7, 3.2.2.8
   H2O + Adenosine <=> D-Ribose + Adenine  (cytosol)

13. Guanosine ribohydrolase (rxn01226), EC 3.2.2.1, 3.2.2.8
   H2O + Guanosine <=> D-Ribose + Guanine  (cytosol)

14. Xanthosine ribohydrolase (rxn01545), EC 3.2.2.1, 3.2.2.8
   H2O + Xanthosine <=> D-Ribose + XAN  (cytosol)

15. XMP:pyrophosphate phosphoribosyltransferase (rxn01544), EC 2.4.2.22, 2.4.2.8
   PRPP + XAN => PPi + XMP  (cytosol)

16. IMP:NAD+ oxidoreductase (rxn00834), EC 1.1.1.205
   H2O + NAD + IMP <=> NADH + H+ + XMP  (cytosol)

17. Xanthosine-5'-phosphate:ammonia ligase (AMP-forming) (rxn00916), EC 6.3.4.1, 6.3.5.2
   ATP + NH3 + XMP <=> PPi + AMP + H+ + GMP  (cytosol)

18. ATP:(d)GMP phosphotransferase (rxn00239), EC 2.7.4.8
   ATP + GMP <=> ADP + GDP  (cytosol)

19. Guanosine 5'-monophosphate phosphohydrolase (rxn00913), EC 3.1.3.5, 3.1.3.5
   H2O + GMP => Phosphate + H+ + Guanosine  (cytosol)

20. guanosine:orthophosphate ribosyltransferase (rxn01548), EC 2.4.2.1, 2.4.2.15
   Phosphate + H+ + Guanosine <=> Guanine + Ribose 1-phosphate  (cytosol)

21. GMP:pyrophosphate phosphoribosyltransferase (rxn00915), EC 2.4.2.7, 2.4.2.8, 2.4.2.22
   PRPP + Guanine => PPi + GMP  (cytosol)

22. Deoxyguanosine:orthophosphate ribosyltransferase (rxn01446), EC 2.4.2.1, 2.4.2.4
   Phosphate + H+ + Deoxyguanosine <=> Guanine + deoxyribose-1-phosphate  (cytosol)

23. Deoxyadenosine:orthophosphate ribosyltransferase (rxn01859), EC 2.4.2.1, 2.4.2.4
   Phosphate + H+ + Deoxyadenosine <=> Adenine + deoxyribose-1-phosphate  (cytosol)

24. Adenosine:orthophosphate ribosyltransferase (rxn01138), EC 2.4.2.1
   Phosphate + H+ + Adenosine <=> Adenine + Ribose 1-phosphate  (cytosol)

25. inosine:orthophosphate ribosyltransferase (rxn01358), EC 2.4.2.1, 2.4.2.15
   Phosphate + H+ + Inosine <=> HYXN + Ribose 1-phosphate  (cytosol)

26. Deoxyinosine:orthophosphate ribosyltransferase (rxn01985), EC 2.4.2.1, 2.4.2.4
   Phosphate + H+ + Deoxyinosine <=> HYXN + deoxyribose-1-phosphate  (cytosol)

27. Xanthosine:orthophosphate ribosyltransferase (rxn01649), EC 2.4.2.1
   Phosphate + H+ + Xanthosine <=> XAN + Ribose 1-phosphate  (cytosol)

28. Xanthosine-5'-phosphate:L-glutamine amido-ligase (AMP-forming) (rxn00917), EC 6.3.5.2
   H2O + ATP + L-Glutamine + XMP => PPi + AMP + L-Glutamate + H+ + GMP  (cytosol)

29. Xanthosine 5'-phosphate phosphohydrolase (rxn01961), EC 3.1.3.5, 3.1.3.5
   H2O + XMP => Phosphate + H+ + Xanthosine  (cytosol)

30. IMP 1,2-hydrolase (decyclizing) (rxn00832), EC 3.5.4.10
   H2O + IMP <=> FAICAR  (cytosol)

31. IMP:L-aspartate ligase (GDP-forming) (rxn00838), EC 6.3.4.4
   GTP + L-Aspartate + IMP <=> Phosphate + GDP + 2 H+ + Adenylosuccinate  (cytosol)

32. N6-(1,2-Dicarboxyethyl)AMP AMP-lyase (rxn00800), EC 4.3.2.2
   Adenylosuccinate <=> AMP + Fumarate  (cytosol)

33. 1-(5'-Phosphoribosyl)-5-amino-4-(N-succinocarboxamide)-imidazole (rxn03136), EC 4.3.2.2
   SAICAR <=> Fumarate + AICAR  (cytosol)

34. 10-Formyltetrahydrofolate:5'-phosphoribosyl-5-amino-4- (rxn03137), EC 2.1.2.3
   10-Formyltetrahydrofolate + AICAR => Tetrahydrofolate + FAICAR  (cytosol)

35. Adenosine 5'-monophosphate phosphohydrolase (rxn00132), EC 3.1.3.5, 3.1.3.5
   H2O + AMP => Phosphate + H+ + Adenosine  (cytosol)

36. ATP:nucleoside-diphosphate phosphatransferase (rxn00237), EC 2.7.4.6
   ATP + GDP <=> ADP + GTP  (cytosol)

37. ATP:nucleoside-diphosphate phosphatransferase (rxn00238), EC 2.7.4.6
   ATP + NDP <=> ADP + NTP  (cytosol)

38. Guanosine 5'-triphosphate pyrophosphohydrolase (rxn00301), EC 3.6.1.8, 3.6.1.19
   H2O + GTP => PPi + GMP  (cytosol)

39. ATP:GTP 3'-pyrophosphotransferase (rxn00303), EC 2.7.6.5
   ATP + GTP => AMP + Guanosine 5'-triphosphate,3'-diphosphate  (cytosol)

40. Guanosine 3'-diphosphate 5'-triphosphate 5'-phosphohydrolase (rxn02449), EC 3.6.1.11, 3.6.1.40
   H2O + Guanosine 5'-triphosphate,3'-diphosphate => Phosphate + H+ + Guanosine 3',5'-bis(diphosphate)  (cytosol)

41. GTP:pyruvate O2-phosphotransferase (rxn00304), EC 2.7.1.40
   GDP + Phosphoenolpyruvate => Pyruvate + GTP  (cytosol)

42. GTP pyrophosphate-lyase (cyclizing) (rxn00307), EC 4.6.1.1, 4.6.1.2
   GTP => PPi + cGMP  (cytosol)

43. ATP:nucleoside-diphosphate phosphatransferase (rxn00515), EC 2.7.4.6
   ATP + IDP <=> ADP + ITP  (cytosol)

44. Inosine 5'-triphosphate pyrophosphohydrolase (rxn00514), EC 3.6.1.8, 3.6.1.19
   H2O + ITP => PPi + IMP  (cytosol)

45. ADPribose ribophosphohydrolase (rxn00775), EC 3.6.1.13
   H2O + ADPribose => AMP + ribose-5-phosphate  (cytosol)

46. 5-Phosphoribosylamine:pyrophosphate phosphoribosyltransferase (rxn00790), EC 2.4.2.14
   H2O + L-Glutamine + PRPP => PPi + L-Glutamate + 5-Phosphoribosylamine  (cytosol)

47. 5-Phospho-D-ribosylamine:glycine ligase (ADP-forming) (rxn02895), EC 6.3.4.13
   ATP + Glycine + 5-Phosphoribosylamine => ADP + Phosphate + H+ + GAR  (cytosol)

48. 10-Formyltetrahydrofolate:5'-phosphoribosylglycinamide (rxn03004), EC 2.1.2.2
   10-Formyltetrahydrofolate + GAR => H+ + Tetrahydrofolate + N-Formyl-GAR  (cytosol)

49. 5'-Phosphoribosylformylglycinamide:L-glutamine amido-ligase (rxn03084), EC 6.3.5.3
   H2O + ATP + L-Glutamine + N-Formyl-GAR => ADP + Phosphate + L-Glutamate + H+ + 5'-Phosphoribosylformylglycinamidine  (cytosol)

50. 2-(Formamido)-N1-(5-phosphoribosyl)acetamidine cyclo-ligase (rxn02937), EC 6.3.3.1
   ATP + 5'-Phosphoribosylformylglycinamidine <=> ADP + Phosphate + H+ + AIR  (cytosol)

51. allantoate amidinohydrolase (decarboxylating) (rxn01747), EC 3.5.3.9
   H2O + 2 H+ + Allantoate => CO2 + NH3 + Ureidoglycine  (cytosol)

52. XTP pyrophosphohydrolase (rxn01962), EC 3.6.1.19
   H2O + XTP => PPi + XMP  (cytosol)

53. ATP:nucleoside-diphosphate phosphatransferase (rxn02517), EC 2.7.4.6
   ATP + dIDP <=> ADP + dITP  (cytosol)

54. 2'-Deoxyinosine-5'-triphosphate pyrophosphohydrolase (rxn02518), EC 3.6.1.19
   H2O + dITP => PPi + dIMP  (cytosol)

55. 2',3'-Cyclic AMP 3'-nucleotidohydrolase (rxn02521), EC 3.1.4.16
   H2O + 2',3'-Cyclic AMP => 3'-AMP  (cytosol)

56. 3'-Adenosine monophosphate phosphohydrolase (rxn01139), EC 3.1.3.6
   H2O + 3'-AMP => Phosphate + H+ + Adenosine  (cytosol)

57. 1-(5'-Phosphoribosyl)-5-amino-4-imidazolecarboxamide:pyrophosphate (rxn03039), EC 2.4.2.7
   PRPP + 5-Amino-4-imidazolecarboxyamide => PPi + AICAR  (cytosol)

58. 1-(5-Phosphoribosyl)-5-amino-4-carboxyimidazole:L-aspartate ligase (rxn03147), EC 6.3.2.6
   ATP + L-Aspartate + 5'-Phosphoribosyl-4-carboxy-5-aminoimidazole => ADP + Phosphate + 2 H+ + SAICAR  (cytosol)

59. 2',3'-Cyclic GMP 3'-nucleotidohydrolase (rxn03483), EC 3.1.4.16
   H2O + 2',3'-Cyclic GMP => Gp  (cytosol)

60. Guanosine 3'-phosphate phosphohydrolase (rxn01549), EC 3.1.3.6
   H2O + Gp => Phosphate + H+ + Guanosine  (cytosol)

61. 5-carboxyamino-1-(5-phospho-D-ribosyl)imidazole carboxymutase (rxn05115), EC 5.4.99.18
   5'-Phosphoribosyl-4-carboxy-5-aminoimidazole => H+ + 5-phosphoribosyl-5-carboxyaminoimidazole  (cytosol)

62. Ribonucleotide reductase: GDP (rxn05233), EC 1.17.4.1
   GDP + trdrd => H2O + dGDP + trdox  (cytosol)

63. ATP:nucleoside-diphosphate phosphatransferase (rxn01353), EC 2.7.4.6
   ATP + dGDP <=> ADP + dGTP  (cytosol)

64. 2'-Deoxyguanosine 5'-triphosphate pyrophosphohydrolase (rxn01351), EC 3.6.1.19
   H2O + dGTP => PPi + dGMP  (cytosol)

65. 2'-Deoxyguanosine 5'-monophosphate phosphohydrolase (rxn01445), EC 3.1.3.5, 3.1.3.5
   H2O + dGMP => Phosphate + H+ + Deoxyguanosine  (cytosol)

66. dGTP triphosphohydrolase (rxn01352), EC 3.1.5.1
   H+ + Deoxyguanosine + Triphosphate => H2O + dGTP  (cytosol)

67. ATP:(d)GMP phosphotransferase (rxn01509), EC 2.7.4.12, 2.7.4.8
   ATP + dGMP <=> ADP + dGDP  (cytosol)

68. dATP:pyruvate O2-phosphotransferase (rxn01354), EC 2.7.1.40
   Phosphoenolpyruvate + dGDP => Pyruvate + dGTP  (cytosol)

69. Ribonucleotide reductase: GTP (rxn05234), EC 1.17.4.2
   GTP + trdrd => H2O + dGTP + trdox  (cytosol)